Secondary transporters in an organism or community that the file does not name
Subsystem of SRR9206426.asm1 (Gibbons-Lab/2021_microbiome_course_data), a genome-scale metabolic model of an organism or community that the file does not name. It holds 6 reactions and 5 genes.
The model file names no subsystems; reactions are grouped by the subsystem or pathway that their identifiers have in BiGG, VMH, KEGG or MetaCyc, so a group may be only a fragment of its pathway.

1. ABG4t2
   4-aminobenzoate-glutamate [extracellular space] + H+ [extracellular space] -> 4-aminobenzoate-glutamate [cytosol] + H+ [cytosol]
   Genes: k141_26_259

2. CAt6
   Calcium [cytosol] + Sodium [extracellular space] <-> Calcium [extracellular space] + Sodium [cytosol]
   Genes: k141_52_5

3. GALt2_3
   Beta D-Galactose [extracellular space] + H+ [extracellular space] -> Beta D-Galactose [cytosol] + H+ [cytosol]

4. NAt6
   H+ [extracellular space] + Sodium [extracellular space] -> H+ [cytosol] + Sodium [cytosol]
   Genes: k141_15_59 or k141_49_88

5. D sorbitol transport in via proton symport (SBTt2)
   H+ [extracellular space] + D-Sorbitol [extracellular space] -> H+ [cytosol] + D-Sorbitol [cytosol]

6. Major Facilitator(MFS) TCDB:2.A.1.14.6 (r2136)
   Sodium [extracellular space] + Phosphate [extracellular space] -> Sodium [cytosol] + Phosphate [cytosol]
   Genes: k141_41_48